Entner-Doudoroff pathway III (semi-phosphorylative) in an organism or community that the file does not name
Subsystem of 380_genome (pavan-kumar-s/community_modelling), a genome-scale metabolic model of an organism or community that the file does not name. It holds 46 reactions and 12 genes.

1. 2,5-dioxopentanoate:NADP+ 5-oxidoreductase, EC 1.2.1.3, 1.1.1.70
   H2O + NADP + 2,5-Dioxopentanoate <-> 2 H+ + 2-Oxoglutarate + NADPH  (cytosol)
   Genes: NODE_4_387117_386086
   KEGG R00264; MetaNetX MNXR106443

2. 2-phospho-D-glycerate hydro-lyase (phosphoenolpyruvate-forming), EC 4.2.1.11
   2-Phospho-D-glycerate <-> H2O + Phosphoenolpyruvate  (cytosol)
   Genes: NODE_1_18609_17359 or NODE_3_80142_78928
   KEGG R00658; MetaNetX MNXR97932

3. ATP:pyruvate 2-O-phosphotransferase, EC 2.7.1.40
   H+ + ADP + Phosphoenolpyruvate -> Pyruvate + ATP  (cytosol)
   Genes: NODE_6_69991_71403 or NODE_7_87592_89058
   KEGG R00200; MetaNetX MNXR103371

4. 2-dehydro-3-deoxy-D-galactonate-6-phosphate D-glyceraldehyde-3-phosphate-lyase (pyruvate-forming), EC 4.1.2.55, 4.1.2.14
   2-Dehydro-3-deoxy-D-galactonate 6-phosphate <-> Pyruvate + Glyceraldehyde3-phosphate  (cytosol)
   Genes: NODE_3_219174_219791
   KEGG R01064; MetaNetX MNXR97220

5. 2-dehydro-3-deoxy-D-gluconate-6-phosphate D-glyceraldehyde-3-phosphate-lyase, EC 4.1.2.55, 4.1.2.14
   2-Keto-3-deoxy-6-phosphogluconate <-> Pyruvate + Glyceraldehyde3-phosphate  (cytosol)
   Genes: NODE_3_219174_219791
   KEGG R05605; MetaNetX MNXR97897

6. D-4-Hydroxy-2-oxoglutarate glyoxylate-lyase, EC 4.1.1.112, 4.1.1.3, 7.2.4.2
   (2R)-2-hydroxy-4-oxopentanedioate <-> Pyruvate + Glyoxalate  (cytosol)
   Genes: (NODE_4_362222_360840 and NODE_4_363373_362258) or NODE_3_219174_219791

7. GTP:pyruvate 2-O-phosphotransferase, EC 2.7.1.40
   H+ + Phosphoenolpyruvate + GDP -> Pyruvate + GTP  (cytosol)
   Genes: NODE_6_69991_71403 or NODE_7_87592_89058
   KEGG R00430; MetaNetX MNXR100460

8. CTP:pyruvate 2-O-phosphotransferase, EC 2.7.1.40
   H+ + Phosphoenolpyruvate + CDP -> Pyruvate + CTP  (cytosol)
   Genes: NODE_6_69991_71403 or NODE_7_87592_89058
   KEGG R00572; MetaNetX MNXR103373

9. UTP:pyruvate 2-O-phosphotransferase, EC 2.7.1.40
   H+ + UDP + Phosphoenolpyruvate -> Pyruvate + UTP  (cytosol)
   Genes: NODE_6_69991_71403 or NODE_7_87592_89058
   KEGG R00659; MetaNetX MNXR103372

10. ITP:pyruvate 2-O-phosphotransferase, EC 2.7.1.40
   H+ + Phosphoenolpyruvate + IDP -> Pyruvate + ITP  (cytosol)
   Genes: NODE_6_69991_71403 or NODE_7_87592_89058
   KEGG R00724; MetaNetX MNXR103374

11. dATP:pyruvate 2-O-phosphotransferase, EC 2.7.1.40
   H+ + Phosphoenolpyruvate + dADP -> Pyruvate + dATP  (cytosol)
   Genes: NODE_6_69991_71403 or NODE_7_87592_89058
   KEGG R01138; MetaNetX MNXR97145

12. dGTP:pyruvate 2-O-phosphotransferase, EC 2.7.1.40
   H+ + Phosphoenolpyruvate + dGDP -> Pyruvate + dGTP  (cytosol)
   Genes: NODE_6_69991_71403 or NODE_7_87592_89058
   KEGG R01858; MetaNetX MNXR95613

13. NTP:pyruvate O2-phosphotransferase, EC 2.7.1.40
   H+ + Phosphoenolpyruvate + NDP -> Pyruvate + NTP  (cytosol)
   Genes: NODE_6_69991_71403 or NODE_7_87592_89058
   KEGG R02320; MetaNetX MNXR107441

14. Acetaldehyde:NAD+ oxidoreductase, EC 1.2.1.3, 1.1.1.70
   H2O + NAD + Acetaldehyde -> 2 H+ + NADH + Acetate  (cytosol)
   Genes: NODE_4_387117_386086
   KEGG R00710; MetaNetX MNXR95749

15. 3-aminopropanal:NAD+ oxidoreductase, EC 1.2.1.3, 1.1.1.70
   2 H+ + NADH + beta-Alanine <-> H2O + NAD + 3-Aminopropanal  (cytosol)
   Genes: NODE_4_387117_386086
   KEGG R00904; MetaNetX MNXR95748

16. 2-Phospho-D-glycerate 2,3-phosphomutase, EC 5.4.2.12
   2-Phospho-D-glycerate <-> 3-Phosphoglycerate  (cytosol)
   Genes: NODE_7_78598_80127
   KEGG R01518; MetaNetX MNXR102547

17. D-Glucono-1,5-lactone lactonohydrolase, EC 3.1.1.17
   H2O + Gluconolactone -> H+ + GLCN  (cytosol)
   KEGG R01519; MetaNetX MNXR107037

18. D-gluconate hydro-lyase (2-dehydro-3-deoxy-D-gluconate-forming), EC 4.2.1.140, 4.2.1.39
   GLCN -> H2O + 2-keto-3-deoxygluconate  (cytosol)
   Genes: NODE_4_183594_185258
   MetaNetX MNXR107047

19. ATP:2-dehydro-3-deoxy-D-gluconate 6-phosphotransferase, EC 2.7.1.178, 2.7.1.45
   ATP + 2-keto-3-deoxygluconate -> H+ + ADP + 2-Keto-3-deoxy-6-phosphogluconate  (cytosol)
   Genes: NODE_2_291759_292685 or NODE_3_220176_221096
   MetaNetX MNXR97216

20. ATP:2-dehydro-3-deoxy-D-gluconate 6-phosphotransferase, EC 2.7.1.178, 2.7.1.45
   ATP + 2-keto-3-deoxygluconate -> H+ + ADP + 2-Dehydro-3-deoxy-D-galactonate 6-phosphate  (cytosol)
   Genes: NODE_2_291759_292685 or NODE_3_220176_221096

21. D-Glyceraldehyde:NAD+ oxidoreductase, EC 1.2.1.3, 1.1.1.70
   H2O + NAD + D-Glyceraldehyde -> 2 H+ + NADH + Glycerate  (cytosol)
   Genes: NODE_4_387117_386086
   KEGG R01752; MetaNetX MNXR100310

22. 4-Aminobutyraldehyde:NAD+ oxidoreductase, EC 1.2.1.3, 1.1.1.70
   H2O + NADP + 4-Aminobutanal -> 2 H+ + NADPH + GABA  (cytosol)
   Genes: NODE_4_387117_386086
   KEGG R01986; MetaNetX MNXR94991

23. L-Arabinono-1,5-lactone lactonohydrolase, EC 3.1.1.17
   H2O + L-Arabinono-1,5-lactone -> H+ + L-Arabinonate  (cytosol)

24. 4-aminobutanal:NAD+ 1-oxidoreductase, EC 1.2.1.3, 1.1.1.70
   H2O + NAD + 4-Aminobutanal -> 2 H+ + NADH + GABA  (cytosol)
   Genes: NODE_4_387117_386086
   KEGG R02549; MetaNetX MNXR95191

25. Indole-3-acetaldehyde:NAD+ oxidoreductase, EC 1.2.1.3, 1.1.1.70
   H2O + NAD + Indoleacetaldehyde <-> 2 H+ + NADH + Indoleacetate  (cytosol)
   Genes: NODE_4_387117_386086
   KEGG R02678; MetaNetX MNXR95744

26. L-Gulono-1,4-lactone lactonohydrolase, EC 3.1.1.17
   H2O + L-Gulonolactone <-> H+ + Gulonate  (cytosol)
   KEGG R02933; MetaNetX MNXR100250

27. 2-Propyn-1-al:NAD+ oxidoreductase, EC 1.2.1.3, 1.1.1.70
   H2O + NAD + 2-Propyn-1-al <-> 2 H+ + NADH + Propynoate  (cytosol)
   Genes: NODE_4_387117_386086
   KEGG R02940; MetaNetX MNXR107839

28. D-Glucuronolactone:NAD+ oxidoreductase, EC 1.2.1.3, 1.1.1.70
   2 H2O + NAD + Glucurone -> 3 H+ + NADH + D-Glucarate  (cytosol)
   Genes: NODE_4_387117_386086
   KEGG R02957; MetaNetX MNXR95753

29. 4-Trimethylammoniobutanal:NAD+ 1-oxidoreductase, EC 1.2.1.3, 1.1.1.70
   H2O + NAD + 4-Trimethylammoniobutanal <-> 2 H+ + NADH + gamma-butyrobetaine  (cytosol)
   Genes: NODE_4_387117_386086
   KEGG R03283; MetaNetX MNXR108074

30. 3,4-Dihydroxyphenylacetaldehyde:NAD+ oxidoreductase, EC 1.2.1.3, 1.1.1.70
   H2O + NAD + Protocatechuatealdehyde <-> 2 H+ + NADH + Homoprotocatechuate  (cytosol)
   Genes: NODE_4_387117_386086
   KEGG R03300; MetaNetX MNXR94831

31. epsilon-Caprolactone lactonohydrolase, EC 3.1.1.17
   H2O + 2-Oxepanone -> H+ + 6-Hydroxyhexanoate  (cytosol)
   KEGG R03751; MetaNetX MNXR108397

32. (S)-Methylmalonate semialdehyde:NAD+ oxidoreductase, EC 1.2.1.3, 1.1.1.70
   H2O + NAD + 3-Oxo-2-methylpropanoate <-> 2 H+ + NADH + Methylmalonate  (cytosol)
   Genes: NODE_4_387117_386086

33. Imidazole acetaldehyde:NAD+ oxidoreductase, EC 1.2.1.3, 1.1.1.70
   H2O + NAD + Imidazole acetaldehyde <-> 2 H+ + NADH + 4-Imidazoleacetate  (cytosol)
   Genes: NODE_4_387117_386086
   KEGG R04065; MetaNetX MNXR95745

34. 3-Phospho-D-erythronate hydro-lyase, EC 4.2.1.11
   3-Phospho-D-erythronate <-> H2O + Phosphoenol-4-deoxy-3-tetrulosonate  (cytosol)
   Genes: NODE_1_18609_17359 or NODE_3_80142_78928
   KEGG R04206; MetaNetX MNXR108733

35. 3alpha,7alpha-Dihydroxy-5beta-cholestan-26-al:NAD+ oxidoreductase, EC 1.2.1.3, 1.1.1.70
   H2O + NAD + 3alpha,7alpha-Dihydroxy-5beta-cholestan-26-al <-> 2 H+ + NADH + 3alpha,7alpha-Dihydroxy-5beta-cholestanate  (cytosol)
   Genes: NODE_4_387117_386086
   KEGG R04506; MetaNetX MNXR108934

36. L-Dehydroascorbate lactonohydrolase, EC 3.1.1.17
   H2O + Dehydroascorbate -> 2,3-Dioxo-L-gulonate  (cytosol)
   KEGG R04785; MetaNetX MNXR97151

37. 3,4-Dihydroxymandelaldehyde:NAD+ oxidoreductase, EC 1.2.1.3, 1.1.1.70
   H2O + NAD + 3,4-Dihydroxymandelaldehyde <-> 2 H+ + NADH + Dihydroxymandelic acid  (cytosol)
   Genes: NODE_4_387117_386086
   KEGG R04882; MetaNetX MNXR109188

38. 3-Methoxy-4-hydroxyphenylglycolaldehyde:NAD+ oxidoreductase, EC 1.2.1.3, 1.1.1.70
   H2O + NAD + 3-Methoxy-4-hydroxyphenylglycolaldehyde <-> 2 H+ + NADH + Vanillylmandelic acid  (cytosol)
   Genes: NODE_4_387117_386086
   KEGG R04891; MetaNetX MNXR109196

39. 5-Hydroxyindoleacetaldehyde:NAD+ oxidoreductase, EC 1.2.1.3, 1.1.1.70
   H2O + NAD + 5-Hydroxyindoleacetaldehyde <-> 2 H+ + NADH + 5-Hydroxyindoleacetate  (cytosol)
   Genes: NODE_4_387117_386086
   KEGG R04903; MetaNetX MNXR109205

40. N4-Acetylaminobutanal:NAD+ oxidoreductase, EC 1.2.1.3, 1.1.1.70
   H2O + NAD + N4-Acetylaminobutanal <-> 2 H+ + NADH + 4-Acetamidobutanoate  (cytosol)
   Genes: NODE_4_387117_386086
   KEGG R05050; MetaNetX MNXR101805

41. Chloroacetaldehyde:NAD+ oxidoreductase, EC 1.2.1.3, 1.1.1.70
   H2O + NAD + 2-Chloroethanal <-> 2 H+ + NADH + Chloroacetic acid  (cytosol)
   Genes: NODE_4_387117_386086
   KEGG R05286; MetaNetX MNXR109457

42. Aldehyde:NAD+ oxidoreductase, EC 1.2.1.3, 1.1.1.70
   H2O + NAD + Perillaldehyde <-> 2 H+ + NADH + Perillic acid  (cytosol)
   Genes: NODE_4_387117_386086
   KEGG R06366; MetaNetX MNXR110183

43. 1-octanal dehydrogenase (NAD+), EC 1.2.1.3, 1.1.1.70
   H2O + NAD + octanal <-> 2 H+ + NADH + octanoate  (cytosol)
   Genes: NODE_4_387117_386086
   MetaNetX MNXR95760

44. fatty aldehyde dehydrogenase, EC 1.2.1.3, 1.1.1.70
   H2O + NAD + 1-Octanal <-> 2 H+ + NADH + octanoate  (cytosol)
   Genes: NODE_4_387117_386086

45. 3-Butyn-1-al:NAD+ oxidoreductase, EC 1.2.1.3, 1.1.1.70
   H2O + NAD + 3-Butyn-1-al <-> 2 H+ + NADH + 3-Butynoate  (cytosol)
   Genes: NODE_4_387117_386086

46. ALDEHYDE DEHYDROGENASE, EC 1.2.1.3, 1.1.1.70
   H2O + NAD + 2-Oxopropanal -> 2 H+ + Pyruvate + NADH  (cytosol)
   Genes: NODE_4_387117_386086

Genes: NODE_6_69991_71403, NODE_7_87592_89058, NODE_4_387117_386086, NODE_1_18609_17359, NODE_3_80142_78928, NODE_3_219174_219791, NODE_7_78598_80127, NODE_4_183594_185258, NODE_2_291759_292685, NODE_3_220176_221096, NODE_4_362222_360840, NODE_4_363373_362258